Path2Models BMID000000142544: Citrate cycle (TCA cycle)
Organism: Chlamydia trachomatis serovar E (strain Sweden2)
20 reactions and 17 genes.
The model assigns no subsystems; reactions are grouped by the KEGG pathway of their KEGG reaction, so a group may be only a fragment of its pathway. Arrows are two-way because the pipeline did not curate directions.

- H2O + fumarate(2-) <-> (S)-malate in the intracellular. (S)-malate hydro-lyase (fumarate-forming) (EC 4.2.1.2), encoded by SW2_8711.
- H(+) + NADH(2-) + oxaloacetate <-> NAD(+) + (S)-malate in the intracellular. (S)-malate:NAD+ oxidoreductase (EC 1.1.1.299, 1.1.1.37, 1.1.1.38), encoded by SW2_3811.
- H(+) + NADH(2-) + Enzyme N6-(lipoyl)lysine <-> dihydrolipoylprotein + NAD(+) in the intracellular. enzyme N6-(dihydrolipoyl)lysine:NAD+ oxidoreductase (EC 1.8.1.4), encoded by SW2_5671 or SW2_0551 or SW2_0561 or SW2_4061 or SW2_3451 or SW2_2471 or SW2_2481 or SW2_2491.
- dihydrolipoylprotein + acetyl-CoA(4-) <-> CoA + [Dihydrolipoyllysine-residue acetyltransferase] S-acetyldihydrolipoyllysine in the intracellular. acetyl-CoA:enzyme N6-(dihydrolipoyl)lysine S-acetyltransferase (EC 2.3.1.12), encoded by SW2_2491 or SW2_2471 or SW2_2481 or SW2_5671.
- H(+) + [Dihydrolipoyllysine-residue acetyltransferase] S-acetyldihydrolipoyllysine + Thiamine diphosphate <-> 2-Hydroxyethyl-ThPP + Enzyme N6-(lipoyl)lysine in the intracellular. R03270 (EC 1.2.4.1), encoded by SW2_2471 or SW2_2481 or SW2_2491 or SW2_5671.
- H(+) + H(+) + pyruvate + Thiamine diphosphate <-> CO(2) + 2-Hydroxyethyl-ThPP in the intracellular. pyruvate:thiamin diphosphate acetaldehydetransferase (decarboxylating) (EC 1.2.4.1, 2.2.1.6, 4.1.1.1), encoded by SW2_2471 or SW2_2481 or SW2_2491 or SW2_5671 or MetaCyc_GJU4_259_MONOMER or MetaCyc_GJU4_260_MONOMER or MetaCyc_GJU4_261_MONOMER.
- H(+) + oxaloacetate + GTP <-> CO(2) + GDP(2-) + phosphoenolpyruvate in the intracellular. GTP:oxaloacetate carboxy-lyase (adding GTP;phosphoenolpyruvate-forming) (EC 4.1.1.32), encoded by SW2_7221 or MetaCyc_GJU4_751_MONOMER.
- H(+) + CO(2) + phosphoenolpyruvate + IDP <-> ITP(3-) + oxaloacetate in the intracellular. ITP:oxaloacetate carboxy-lyase (adding ITP; phosphoenolpyruvate-forming) (EC 4.1.1.32, 4.1.1.49), encoded by SW2_7221.
- H(+) + phosphate + IDP + succinyl-CoA(5-) <-> CoA + succinate(2-) + ITP(3-) in the intracellular. Succinate:CoA ligase (IDP-forming) (EC 6.2.1.4), encoded by SW2_8361 or SW2_8371.
- ADP + phosphate + succinyl-CoA(5-) <-> CoA + succinate(2-) + ATP in the intracellular. Succinate:CoA ligase (ADP-forming) (EC 6.2.1.4, 6.2.1.5), encoded by SW2_8361 or SW2_8371.
- H(+) + CoA + succinate(2-) + GTP <-> GDP(2-) + phosphate + succinyl-CoA(5-) in the intracellular. Succinate:CoA ligase (GDP-forming) (EC 6.2.1.4), encoded by SW2_8361 or SW2_8371.
- dihydrolipoylprotein + succinyl-CoA(5-) <-> CoA + [Dihydrolipoyllysine-residue succinyltransferase] S-succinyldihydrolipoyllysine in the intracellular. succinyl-CoA:enzyme N6-(dihydrolipoyl)lysine S-succinyltransferase (EC 2.3.1.61), encoded by SW2_0561 or SW2_4061 or SW2_0551 or SW2_5671.
- [Dihydrolipoyllysine-residue succinyltransferase] S-succinyldihydrolipoyllysine + Thiamine diphosphate <-> 3-Carboxy-1-hydroxypropyl-ThPP + Enzyme N6-(lipoyl)lysine in the intracellular. R03316 (EC 1.2.4.2), encoded by SW2_0551 or SW2_0561 or SW2_4061 or SW2_5671.
- 2 H(+) + 2-oxoglutarate + Thiamine diphosphate <-> CO(2) + 3-Carboxy-1-hydroxypropyl-ThPP in the intracellular. R00621 (EC 1.2.4.2), encoded by SW2_0551 or SW2_0561 or SW2_4061 or SW2_5671.
- H(+) + CO(2) + reduced ferredoxin + acetyl-CoA(4-) <-> CoA + oxidized ferredoxin + pyruvate in the intracellular. pyruvate:ferredoxin 2-oxidoreductase (CoA-acetylating) (EC 1.2.7.-, 1.2.7.1), encoded by SW2_2471 or SW2_2481 or SW2_2491 or SW2_5671.
- 2 H(+) + CO(2) + 2 reduced ferredoxin + succinyl-CoA(5-) <-> CoA + 2 oxidized ferredoxin + 2-oxoglutarate in the intracellular. 2-oxoglutarate:ferredoxin oxidoreductase (decarboxylating) (EC 1.2.7.3), encoded by SW2_0551 or SW2_0561 or SW2_4061 or SW2_5671.
- H(+) + oxalatosuccinate(3-) <-> CO(2) + 2-oxoglutarate in the intracellular. oxalosuccinate carboxy-lyase (2-oxoglutarate-forming) (EC 1.1.1.41, 1.1.1.42, 4.1.1.-), no gene assigned.
- CO(2) + ADP + phosphoenolpyruvate <-> ATP + oxaloacetate in the intracellular. ATP:oxaloacetate carboxy-lyase (transphosphorylating;phosphoenolpyruvate-forming) (EC 4.1.1.49), encoded by SW2_7221 or MetaCyc_GJU4_751_MONOMER.
- H2O + acetyl-CoA(4-) + oxaloacetate <-> H(+) + CoA + citrate in the intracellular. acetyl-CoA:oxaloacetate C-acetyltransferase (thioester-hydrolysing) (EC 2.3.3.1, 2.3.3.3, 4.1.3.7), no gene assigned.
- H2O + cis-aconitate(3-) <-> citrate in the intracellular. citrate hydro-lyase (cis-aconitate-forming) (EC 4.2.1.3, 4.2.1.4), no gene assigned.